One subsystem of 1121102.3 (emmamglass/ProbioticsAndWomensHealth), a genome-scale metabolic model of Campylobacter ureolyticus DSM 20703: 3 reactions and 2 genes.
The model file names no subsystems; reactions are grouped by the subsystem or pathway that their identifiers have in BiGG, VMH, KEGG or MetaCyc, so a group may be only a fragment of its pathway.
Identifiers like xba:C7S18_18470 are KEGG genes, often of other species, which seem to stand in for this genome's matching genes.

1. Dienelactone Hydrolase, EC 3.1.1.45
   2-Chloro-5-methyl-cis-dienelactone + H2O ⇌ 2-Chloro-5-methylmaleylacetate + H+  (cytosol)
   Genes: xba:C7S18_18470

2. Dienelactone Hydrolase, EC 3.1.1.45
   3-Chloro-2-methylmaleylacetate + H+ → 3-Chloro-2-methyldienelactone + H2O  (cytosol)
   Genes: xba:C7S18_18470

3. 4-cresol:acceptor oxidoreductase (methyl-hydroxylating), EC 1.17.99.1
   p-Cresol + H2O + 4 Oxidizedferredoxin ⇌ p-Hydroxybenzaldehyde + 4 H+ + 4 Reducedferredoxin  (cytosol)
   Genes: actn:L083_7156

Genes: xba:C7S18_18470, actn:L083_7156

Subsystem: Toluene degradation